Tryptophan metabolism - Streptococcus pyogenes M1 GAS (serotype M1)
KEGG pathway spy00380
Organism: Streptococcus pyogenes M1 GAS (serotype M1) (Prokaryotes > Bacteria > Bacilli > Streptococcus)
Derived from the reference map by orthology, which does not show that the pathway is active here.
Class: Metabolism > Amino acid metabolism

Reactions:
- (Indol-3-yl)acetamide => Indole-3-acetate. (Indol-3-yl)acetamide + H2O <=> Indole-3-acetate + Ammonia (R03096, EC 3.5.1.4). Catalysed by amidase: amiC (SPy_0902).
- 2-Oxoadipate => Glutaryl-CoA. 2-Oxoadipate + CoA + NAD+ <=> Glutaryl-CoA + CO2 + NADH + H+ (R01933, EC 1.2.1.-). Catalysed by dihydrolipoyl dehydrogenase: acoL (SPy_1031).
- Acetoacetyl-CoA => Acetyl-CoA. 2 Acetyl-CoA <=> CoA + Acetoacetyl-CoA (R00238, EC 2.3.1.9). Catalysed by acetyl-CoA C-acetyltransferase: SPy_0140, SPy_0524, atoB (SPy_1637).
